One subsystem of KBase model GCF_001547995.1, a genome-scale metabolic model of Asaia bogorensis NBRC 16594: 7 reactions and 14 genes.
The model file names no subsystems; reactions are grouped by the subsystem or pathway that their identifiers have in BiGG, VMH, KEGG or MetaCyc, so a group may be only a fragment of its pathway.

- Hydroxypyruvate <-> Tartronate semialdehyde in the cytosol. hydroxypyruvate aldose-ketose-isomerase (EC 5.3.1.22), encoded by Asbog_RS01705.
- 2 H2O2 -> 2 H2O + O2 in the cytosol. hydrogen-peroxide:hydrogen-peroxide oxidoreductase (EC 1.11.1.21, 1.11.1.6), encoded by Asbog_RS01235 and Asbog_RS10790 and katG and Asbog_RS01710 and Asbog_RS11590.
- 4-Hydroxy-2-oxoglutarate <-> Pyruvate + Glyoxalate in the cytosol. 4-hydroxy-2-oxoglutarate glyoxylate-lyase (pyruvate-forming) (EC 4.1.3.16, 4.1.3.42), encoded by eda.
- H2O + NAD + Glyoxalate <-> NADH + 2 H+ + Oxalate in the cytosol. aldehyde dehydrogenase (glyoxylate, NAD), encoded by exaC and Asbog_RS07210.
- H2O + 10-Formyltetrahydrofolate -> Formate + H+ + Tetrahydrofolate in the cytosol. 10-Formyltetrahydrofolate amidohydrolase (EC 3.5.1.10), encoded by purU.
- NAD + Formate -> NADH + CO2 in the cytosol. Formate:NAD+ oxidoreductase (EC 1.17.1.9, 1.2.1.2), encoded by Asbog_RS11040 or fdhD.
- H2O + 2-Phosphoglycolate -> Phosphate + Glycolate in the cytosol. 2-Phosphoglycolate phosphohydrolase (EC 3.1.3.18), encoded by Asbog_RS07165 and Asbog_RS06470.

Genes: Asbog_RS01705, exaC, Asbog_RS07210, Asbog_RS01235, Asbog_RS10790, katG, Asbog_RS01710, Asbog_RS11590, eda, purU, Asbog_RS11040, fdhD, Asbog_RS07165, Asbog_RS06470

Subsystem: Glyoxylate and dicarboxylate metabolism